One subsystem of Path2Models BMID000000140795, a genome-scale metabolic model of Pseudomonas mendocina (strain ymp): 5 reactions and 7 genes.
The model assigns no subsystems; reactions are grouped by the KEGG pathway of their KEGG reaction, so a group may be only a fragment of its pathway. Arrows are two-way because the pipeline did not curate directions.

reaction | equation | compartment | EC | gene rule | PMID
L-Phenylalanine:2-oxoglutarate aminotransferase | 2-oxoglutarate + L-phenylalanine <=> keto-phenylpyruvate + L-glutamate | intracellular | 2.6.1.1, 2.6.1.24, 2.6.1.42, 2.6.1.5, 2.6.1.57, 2.6.1.58, 2.6.1.60, 2.6.1.7, 2.6.1.9 | Pmen_2738 or Pmen_3114 or Pmen_0885 or Pmen_1851 or MetaCyc_GHR6_2789_MONOMER or MetaCyc_GHR6_3173_MONOMER | -
L-phenylalanine:pyruvate aminotransferase | pyruvate + L-phenylalanine <=> keto-phenylpyruvate + L-alanine zwitterion | intracellular | 2.6.1.58 | Pmen_0885 or Pmen_1851 or Pmen_2738 or Pmen_3114 | -
L-Lysine:NAD+ 6-oxidoreductase (deaminating) | H2O + L-lysinium(1+) + NAD(+) <=> H(+) + NADH(2-) + NH4(+) + allysine zwitterion | intracellular | 1.4.1.18 | - | -
(S)-2-Amino-6-oxohexanoate hydro-lyase (spontaneous) | H(+) + H2O + L-1-piperideine-6-carboxylate <=> allysine zwitterion | intracellular | 1.4.1.18 | - | -
L-lysine carboxy-lyase (cadaverine-forming) | H(+) + L-lysinium(1+) <=> CO(2) + cadaverine | intracellular | 4.1.1.18 | MetaCyc_GHR6_2107_MONOMER | -

Genes: Pmen_2738, Pmen_3114, Pmen_0885, Pmen_1851, MetaCyc_GHR6_2789_MONOMER, MetaCyc_GHR6_3173_MONOMER, MetaCyc_GHR6_2107_MONOMER

Subsystem: Tropane, piperidine and pyridine alkaloid biosynthesis